Paracoccus_denitrificans_strain_DSM_413_SEED_model (Riemer1818/cattlelyst_models_2021): Inositol phosphate metabolism
Organism: Paracoccus denitrificans
10 reactions and 8 genes.
The model file names no subsystems; reactions are grouped by the subsystem or pathway that their identifiers have in BiGG, VMH, KEGG or MetaCyc, so a group may be only a fragment of its pathway.

reaction | equation | compartment | EC | gene rule | PMID
rxn00881_c0: 1D myo Inositol 1 phosphate phosphohydrolase | H2O + Inositol 1-phosphate => Phosphate + L-Inositol | cytosol_0 | 3.1.3.25 | fig|266.10.peg.4257 or fig|266.10.peg.4871 | -
rxn07230_c0: 1-phosphatidyl-1D-myo-inositol-3,4-bisphosphate 4-phosphohydrolase | H2O + 1-Phosphatidyl-1D-myo-inositol 3,4-bisphosphate <=> Phosphate + H+ + 1-Phosphatidyl-1D-myo-inositol 3-phosphate | cytosol_0 | 3.1.3.66 | fig|266.10.peg.5079 | -
rxn03035_c0: D-myo-Inositol-3,4-bisphosphate 4-phosphohydrolase | H2O + Inositol 3,4-bisphosphate <=> Phosphate + 2 H+ + Inositol 3-phosphate | cytosol_0 | 3.1.3.66 | fig|266.10.peg.5079 | -
rxn12146_c0: 5 Deoxy glucuranate isomerase | 5-Deoxy glucuronic acid <=> DKH | cytosol_0 | 5.3.1.- | fig|266.10.peg.3926 | -
rxn02418_c0: myo inositol hexakisphosphate 4 phosphohydrolase | H2O + Phytate <=> Phosphate + H+ + Inositol 1,2,3,5,6-pentakisphosphate | cytosol_0 | 3.1.3.26, 3.1.3.62 | fig|266.10.peg.765 | -
rxn00882_c0: 1D myo Inositol 4 phosphate phosphohydrolase | H2O + Inositol 4-phosphate => Phosphate + L-Inositol | cytosol_0 | 3.1.3.25 | fig|266.10.peg.4871 or fig|266.10.peg.4257 | -
rxn02460_c0: ATP:1D-myo-inositol-1,4,5-trisphosphate 3-phosphotransferase | ATP + Ins(1,4,5)P3 <=> ADP + Inositol 1,3,4,5-tetrakisphosphate | cytosol_0 | 2.7.1.127 | fig|266.10.peg.4570 | -
rxn02458_c0: D-myo-Inositol 1,3,4,5-tetrakisphosphate 5-phosphohydrolase | H2O + Inositol 1,3,4,5-tetrakisphosphate <=> Phosphate + H+ + Inositol 1,3,4-trisphosphate | cytosol_0 | 3.1.3.56 | fig|266.10.peg.1537 | -
rxn02007_c0: 2,4,6/3,5-Pentahydroxycyclohexanone hydro-lyase | 2-Inosose => H2O + DKDI | cytosol_0 | 4.2.1.44 | fig|266.10.peg.3924 | -
rxn02435_c0: D-myo-Inositol-1,4,5-trisphosphate 5-phosphohydrolase | H2O + Ins(1,4,5)P3 <=> Phosphate + H+ + Inositol 1,4-bisphosphate | cytosol_0 | 3.1.3.56, 3.1.3.56- | fig|266.10.peg.1537 | -

Genes: fig|266.10.peg.4257, fig|266.10.peg.4871, fig|266.10.peg.5079, fig|266.10.peg.3926, fig|266.10.peg.765, fig|266.10.peg.1537, fig|266.10.peg.4570, fig|266.10.peg.3924